ethylene biosynthesis V (engineered) in Bacteroides uniformis ATCC 8492
Subsystem of Generated by homology with MetaCyc database (JunGeng/Microbiota-D3), a genome-scale metabolic model of Bacteroides uniformis ATCC 8492. It holds 4 reactions and 5 genes.

- acetyl-CoA + oxaloacetate + H2O -> citrate + CoA + H+ in the system. citrate synthase (EC 2.3.3.16, 2.3.3.1), encoded by QWU49_RS18900 [WP_005827148.1].
- citrate <-> cis-aconitate + H2O in the system. citrate hydro-lyase;citrate dehydratase;citrate hydro-lyase (cis-aconitate-forming);aconitase;aconitate hydratase;Cytoplasmic aconitate hydratase, encoded by QWU49_RS18910 [WP_005827152.1].
- 2-phospho-D-glycerate <-> 3-phospho-D-glycerate in the system. 2,3-bisphosphoglycerate-independent phosphoglycerate mutase;2,3-bisphosphoglycerate-dependent phosphoglycerate mutase;cofactor-independent phosphoglycerate mutase (EC 5.4.2.12), encoded by QWU49_RS07225 [WP_005828502.1] or gpmI [WP_005830427.1].
- 2-phospho-D-glycerate <-> phosphoenolpyruvate + H2O in the system. enolase;phosphoglycerate enolase;phosphopyruvate hydratase (EC 4.2.1.11), encoded by eno [WP_005826824.1] or eno [WP_005831501.1].